# Cardiolipin Biosynthesis CL(i-13:0/i-17:0/a-13:0/i-20:0) (SMP0058539, PW059464)

Organism: Homo sapiens
Category: Disease

## Summary
Cardiolipin (CL) is an important component of the inner mitochondrial membrane where it constitutes about 20% of the total lipid composition. It is essential for the optimal function of numerous enzymes that are involved in mitochondrial energy metabolism. (Wikipedia) Cardiolipin biosynthesis occurs mainly in the mitochondria, but there also exists an alternative synthesis route for CDP-diacylglycerol that takes place in the endoplasmic reticulum. This second route may supplement this pathway. All membrane-localized enzymes are coloured dark green in the image. First, dihydroxyacetone phosphate (or glycerone phosphate) from glycolysis is used by the cytosolic enzyme glycerol-3-phosphate dehydrogenase [NAD(+)] to synthesize sn-glycerol 3-phosphate. Second, the mitochondrial outer membrane enzyme glycerol-3-phosphate acyltransferase esterifies an acyl-group to the sn-1 position of sn-glycerol 3-phosphate to form 1-acyl-sn-glycerol 3-phosphate (lysophosphatidic acid or LPA). Third, the enzyme 1-acyl-sn-glycerol-3-phosphate acyltransferase converts LPA into phosphatidic acid (PA or 1,2-diacyl-sn-glycerol 3-phosphate) by esterifying an acyl-group to the sn-2 position of the glycerol backbone. PA is then transferred to the inner mitochondrial membrane to continue cardiolipin synthesis. Fourth, magnesium-dependent phosphatidate cytidylyltransferase catalyzes the conversion of PA into CDP-diacylglycerol. Fifth, CDP-diacylglycerol--glycerol-3-phosphate 3-phosphatidyltransferase synthesizes phosphatidylglycerophosphate (PGP). Sixth, phosphatidylglycerophosphatase and protein-tyrosine phosphatase dephosphorylates PGP to form phosphatidylglycerol (PG). Last, cardiolipin synthase catalyzes the synthesis of cardiolipin by transferring a phosphatidyl group from a second CDP-diacylglycerol to PG. It requires a divalent metal cation cofactor. Newly synthesized cardiolipins undergo remodeling, a process carried out by the enzyme tafazzin. A mutated tafazzin gene disrupts this post-synthetic remodeling and causes Barth syndrome (BTHS), an X-linked human disease (PMID: 16973164). BTHS patients seem to lack acyl specificity and consequently, many potential cardiolipin species can exist (PMID: 16226238).

## Reactions and transport
1. NADH + Dihydroxyacetone phosphate + Hydrogen Ion => NAD + Glycerol 3-phosphate; catalyst: Glycerol-3-phosphate dehydrogenase [NAD(+)], cytoplasmic (GPD1)
2. Isotridecanoyl-CoA + Glycerol 3-phosphate => Coenzyme A + LPA(i-13:0/0:0); catalyst: Glycerol-3-phosphate acyltransferase 1, mitochondrial (GPAM)
3. LPA(i-13:0/0:0) + Isoheptadecanoyl-CoA => Coenzyme A + PA(i-13:0/i-17:0); catalyst: 1-acyl-sn-glycerol-3-phosphate acyltransferase epsilon (AGPAT5)
4. Cytidine triphosphate + PA(i-13:0/i-17:0) => CDP-DG(i-13:0/i-17:0) + Pyrophosphate; catalyst: Phosphatidate cytidylyltransferase 2 (CDS2); EC 2.7.7.41
5. CDP-DG(i-13:0/i-17:0) + Glycerol 3-phosphate => Cytidine monophosphate + PGP(i-13:0/i-17:0); catalyst: CDP-diacylglycerol--glycerol-3-phosphate 3-phosphatidyltransferase, mitochondrial (PGS1); EC 2.7.8.5
6. Water + PGP(i-13:0/i-17:0) => PG(i-13:0/i-17:0) + Phosphate; catalyst: Phosphatidylglycerophosphatase and protein-tyrosine phosphatase 1 (PTPMT1)
7. CDP-DG(a-13:0/i-20:0) + PG(i-13:0/i-17:0) => Cytidine monophosphate + CL(i-13:0/i-17:0/a-13:0/i-20:0); catalyst: Cardiolipin synthase (CRLS1)

## Linked pathways
Glycolysis via Dihydroxyacetone phosphate

## Proteins
Phosphatidate cytidylyltransferase 2 (CDS2, O95674); Cardiolipin synthase (CRLS1, Q9UJA2); CDP-diacylglycerol--glycerol-3-phosphate 3-phosphatidyltransferase, mitochondrial (PGS1, Q32NB8); Glycerol-3-phosphate acyltransferase 1, mitochondrial (GPAM, Q9HCL2); Glycerol-3-phosphate dehydrogenase [NAD(+)], cytoplasmic (GPD1, P21695); Phosphatidylglycerophosphatase and protein-tyrosine phosphatase 1 (PTPMT1, Q8WUK0); 1-acyl-sn-glycerol-3-phosphate acyltransferase epsilon (AGPAT5, Q9NUQ2)

## Metabolites
CDP-DG(a-13:0/i-20:0); CDP-DG(i-13:0/i-17:0); CL(i-13:0/i-17:0/a-13:0/i-20:0); Coenzyme A; Cytidine monophosphate; Cytidine triphosphate; Dihydroxyacetone phosphate; Glycerol 3-phosphate; Hydrogen Ion; Isoheptadecanoyl-CoA; Isotridecanoyl-CoA; LPA(i-13:0/0:0); NAD; NADH; PA(i-13:0/i-17:0); PG(i-13:0/i-17:0); PGP(i-13:0/i-17:0); Phosphate; Pyrophosphate; Water

## References
PMID 16678169, PMID 21173190, PMID 22409430, PMID 18238778, PMID 16460752, PMID 24549054, PMID 7772607, PMID 14702039, PMID 17974005